C5-Branched dibasic acid metabolism in Cellulosilyticum lentocellum (strain ATCC 49066 / DSM 5427 / NCIMB 11756 / RHM5)
Subsystem of Path2Models BMID000000142035, a genome-scale metabolic model of Cellulosilyticum lentocellum (strain ATCC 49066 / DSM 5427 / NCIMB 11756 / RHM5). It holds 4 reactions and 11 genes.
The model assigns no subsystems; reactions are grouped by the KEGG pathway of their KEGG reaction, so a group may be only a fragment of its pathway. Arrows are two-way because the pipeline did not curate directions.

1. R03898 (MNXR15483_i), EC 4.2.1.35
   H2O + citraconate(2-) ⇌ D-erythro-3-methylmalate(2-)  (intracellular)
   Genes: Clole_2852

2. (2R,3S)-3-methylmalate:NAD+ oxidoreductase (MNXR14719_i), EC 1.1.1.85, 1.1.1.n5
   NADH(2-) + CO(2) + 2-oxobutanoate ⇌ D-erythro-3-methylmalate(2-) + NAD(+)  (intracellular)
   Genes: Clole_2850

3. (R)-2-Methylmalate hydro-lyase (MNXR7636_i), EC 4.2.1.35
   H2O + citraconate(2-) ⇌ D-citramalate(2-)  (intracellular)
   Genes: Clole_2852 or MetaCyc_GIWK_2966_MONOMER

4. pyruvate:pyruvate acetaldehydetransferase (decarboxylating) (MNXR392_i), EC 2.2.1.6, 4.1.3.18
   H(+) + 2 pyruvate ⇌ CO(2) + 2-acetyllactate  (intracellular)
   Genes: Clole_1708 or Clole_2847 or Clole_2858 or Clole_2859 or MetaCyc_GIWK_2972_MONOMER or MetaCyc_GIWK_1812_MONOMER or MetaCyc_GIWK_2961_MONOMER or MetaCyc_GIWK_2973_MONOMER

Genes: Clole_2852, Clole_2850, MetaCyc_GIWK_2966_MONOMER, Clole_1708, Clole_2847, Clole_2858, Clole_2859, MetaCyc_GIWK_2972_MONOMER, MetaCyc_GIWK_1812_MONOMER, MetaCyc_GIWK_2961_MONOMER, MetaCyc_GIWK_2973_MONOMER